GintestinalisAssemblageADH (maureencarey/paradigm): Arginine and proline metabolism
Organism: an organism or community that the file does not name
9 reactions and 9 genes.
The model file names no subsystems; reactions are grouped by the subsystem or pathway that their identifiers have in BiGG, VMH, KEGG or MetaCyc, so a group may be only a fragment of its pathway.

reaction | equation | compartment | EC | gene rule | PMID
Methylthioadenosine nucleosidase | 5-Methylthioadenosine + H2O -> 5-Methylthio-D-ribose + Adenine | cytosol | 3.2.2.9, 3.2.2.16 | DHA2_151989-t26_1-p1 or DHA2_4059-t26_1-p1 | -
5  methylthioadenosine phosphorylase | 5-Methylthioadenosine + Phosphate -> 5-Methylthio-5-deoxy-D-ribose 1-phosphate + Adenine | cytosol | 2.4.2.28 | DHA2_9779-t26_1-p1 | -
Ornithine Decarboxylase | H+ + Ornithine -> CO2 + Putrescine | cytosol | 4.1.1.17 | DHA2_94582-t26_1-p1 | -
Aminopeptidase (pro-gly) | H2O + L-Prolinylglycine -> Glycine + L-Proline | cytosol | - | DHA2_15832-t26_1-p1 or DHA2_8407-t26_1-p1 | -
Ornithine carbamoyltransferase | Carbamoyl phosphate + Ornithine -> L-Citrulline + H+ + Phosphate | cytosol | 2.1.3.3 | DHA2_10311-t26_1-p1 | -
Ornithine cyclodeaminase | Ornithine -> Ammonium + L-Proline | cytosol | 4.3.1.12 | DHA2_2452-t26_1-p1 | -
L-Ornithine Carboxy-Lyase (Putrescine-Forming) | H+ + Ornithine -> CO2 + Putrescine | extracellular space | - | - | -
L erythro 4 Hydroxyglutamate2 oxoglutarate aminotransferase | 2-Oxoglutarate + L erythro 4 Hydroxyglutamate -> 4 Hydroxy 2 oxoglutarate + L-Glutamate | cytosol | 2.6.1.23 | DHA2_91056-t26_1-p1 | -
2-keto-4-methylthiobutyrate transamination | 2-keto-4-methylthiobutyrate + L-Glutamate -> 2-Oxoglutarate + L-Methionine | cytosol | 2.6.1.5, 2.6.1.57 | DHA2_91056-t26_1-p1 | -